Primary bile acid biosynthesis in Achromobacter
Subsystem of Bordetella_SEED_model (cristalzucsd/Achromobacter_xylosoxidans), a genome-scale metabolic model of Achromobacter. It holds 7 reactions and 11 genes.
The model file names no subsystems; reactions are grouped by the subsystem or pathway that their identifiers have in BiGG, VMH, KEGG or MetaCyc, so a group may be only a fragment of its pathway.

reaction | equation | compartment | EC | gene rule | PMID
chenodeoxycholoyltaurine amidohydrolase | H2O + Taurochenodeoxycholate <=> Taurine + Chenodiol | cytosol_0 | 3.5.1.24, 3.5.1.74 | fig or 222.273.peg.1005 or fig or 222.273.peg.5817 or fig or 222.273.peg.1390 | -
Taurocholate amidohydrolase | H2O + Taurocholate <=> Taurine + Cholate | cytosol_0 | 3.5.1.24 | fig or 222.273.peg.5817 or fig or 222.273.peg.1005 or fig or 222.273.peg.1390 | -
choloyl CoA hydrolase | H2O + Choloyl-CoA <=> 2 H+ + CoA + Cholate | cytosol_0 | 3.1.2.27 | fig or 222.273.peg.2678 | -
Glycocholate amidohydrolase | H2O + Glycocholate <=> Glycine + Cholate | cytosol_0 | 3.5.1.24 | fig or 222.273.peg.1390 or fig or 222.273.peg.1005 or fig or 222.273.peg.5817 | -
Glycochenodeoxycholate amidohydrolase | H2O + Glycochenodeoxycholate <=> Glycine + Chenodiol | cytosol_0 | 3.5.1.24 | fig or 222.273.peg.1390 or fig or 222.273.peg.5817 or fig or 222.273.peg.1005 | -
3alpha 7alpha 12alpha 24 tetrahydroxy 5beta cholestanoyl CoA NAD plus oxidoreductase | NAD + 3alpha,7alpha,12alpha,24-Tetrahydroxy-5beta-cholestanoyl-CoA <=> H+ + NADH + 3alpha,7alpha,12alpha-Trihydroxy-5beta-24-oxocholestanoyl-CoA | cytosol_0 | 1.1.1.35 | fig or 222.273.peg.4368 or fig or 222.273.peg.4706 or fig or 222.273.peg.3992 or fig or 222.273.peg.2393 or fig or 222.273.peg.3516 or fig or 222.273.peg.467 | -
3alpha 7alpha 24 trihydroxy 5beta cholestanoyl CoA NAD plus oxidoreductase | NAD + 3alpha,7alpha,24-Trihydroxy-5beta-cholestanoyl-CoA <=> H+ + NADH + 3alpha,7alpha-Dihydroxy-5beta-24-oxocholestanoyl-CoA | cytosol_0 | 1.1.1.35 | fig or 222.273.peg.4706 or fig or 222.273.peg.3992 or fig or 222.273.peg.2393 or fig or 222.273.peg.4368 or fig or 222.273.peg.467 or fig or 222.273.peg.3516 | -

Genes: fig, 222.273.peg.1005, 222.273.peg.5817, 222.273.peg.1390, 222.273.peg.2678, 222.273.peg.4368, 222.273.peg.4706, 222.273.peg.3992, 222.273.peg.2393, 222.273.peg.3516, 222.273.peg.467